29391.22 (emmamglass/ProbioticsAndWomensHealth): Fatty Acid Degradation
Organism: Gemella morbillorum
5 reactions and 5 genes.
The model file names no subsystems; reactions are grouped by the subsystem or pathway that their identifiers have in BiGG, VMH, KEGG or MetaCyc, so a group may be only a fragment of its pathway.
The model names genes by KEGG entries, such as gmo:NCTC11323_00066. These are probably homologs, not this organism's own genes.

1. Acetyl-Coa C-Acyltransferase, Putative / 3-Ketoacyl-Coa Thiolase, Putative, EC 2.3.1.9
   2 Acetyl-CoA <=> Acetoacetyl-CoA + CoA  (cytosol)
   Genes: gmo:NCTC11323_00066

2. primary_alcohol:NAD+ oxidoreductase, EC 1.1.1.1, 1.1.1.71
   1-Alcohol + NAD <=> NADH + H+ + RCHO  (cytosol)
   Genes: gmo:NCTC11323_01229 or lli:uc509_1501

3. Aldehyde:NAD+ oxidoreductase, EC 1.2.1.3, 1.2.1.5
   RCHO + H2O + NAD <=> Fatty acid + NADH + 2 H+  (cytosol)
   Genes: gmo:NCTC11323_00755

4. Glutaryl-CoA:(acceptor) 2,3-oxidoreductase (decarboxylating), EC 1.3.99.7
   Glutaryl-CoA + FAD + H+ <=> FADH2 + CO2 + Crotonyl-CoA  (cytosol)

5. Probable Enoyl-Coa Hydratase/Isomerase, EC 4.2.1.-, 4.2.1.17, 4.2.1.55
   Crotonyl-CoA + H2O <=> (S)-3-Hydroxybutyryl-CoA  (cytosol)
   Genes: dex:HWD60_13890

Genes: gmo:NCTC11323_00066, gmo:NCTC11323_00755, dex:HWD60_13890, gmo:NCTC11323_01229, lli:uc509_1501